Glyoxylate and dicarboxylate metabolism in Escherichia coli KTE112
Subsystem of AGORA2 Escherichia coli KTE112, a genome-scale metabolic model of Escherichia coli KTE112, version 2.01. It holds 20 reactions and 41 genes.

1. 2-Hydroxy-3-oxoadipate glyoxylate-lyase (carboxylating) (2H3OGL)
   2-Hydroxy-3-oxoadipate + CO2 ⇌ 2-Oxoglutarate + glyoxylate + H+  (cytosol)
   Genes: WIC_RS11995 or WP_001625549.1

2. glyoxalate carboligase (GLXCL), EC 4.1.1.47
   2 glyoxylate + H+ → 2-Hydroxy-3-oxopropanoate + CO2  (cytosol)
   Genes: WP_001342079.1 or WIC_RS21900

3. hydroxypyruvate isomerase (HPYRI), EC 5.3.1.22
   3-hydroxypyruvate ⇌ 2-Hydroxy-3-oxopropanoate  (cytosol)
   Genes: WIC_RS21895 or WP_000943564.1

4. tartronate semialdehyde reductase irreversible (TRSAR)
   2-Hydroxy-3-oxopropanoate + H+ + NADH → D-glycerate + NAD+  (cytosol)
   Genes: (WIC_RS07580 or WIC_RS21890 or WP_000765822.1 or WP_001303675.1) or (WP_000765822.1 or WIC_RS21890 or WP_001303675.1 or WIC_RS07580)

5. Glycerate Kinase (GLYCK2), EC 2.7.1.165, 2.7.1.31
   ATP + D-glycerate → D-Glycerate 2-phosphate + ADP + H+  (cytosol)
   Genes: WP_000789751.1 or WIC_RS15515 or WIC_RS11285

6. tartronate semialdehyde reductase, NADP (TRSARry), EC 1.1.1.60
   2-Hydroxy-3-oxopropanoate + H+ + NADPH ⇌ D-glycerate + NADP+  (cytosol)
   Genes: (WP_000765822.1 or WIC_RS21890 or WP_001303675.1 or WIC_RS07580) or (WP_001303675.1 or WP_000765822.1 or WIC_RS21890 or WIC_RS07580)

7. Glyoxylate Oxidase (GLXO1)
   glyoxylate + H2O + NAD+ → 2 H+ + NADH + oxalate(2-)  (cytosol)
   Genes: WP_000153502.1 or WP_001625177.1 or WP_001075665.1 or WP_001359414.1

8. Glyoxylate synthase, reversible (GLXS), EC 2.3.3.9
   CoA + H+ + L-malate ⇌ Acetyl-CoA + glyoxylate + H2O  (cytosol)
   Genes: 1169376.3.3485_45.peg or 1169376.3.4588_44.peg

9. Formate Dehydrogenase (FDH), EC 1.2.1.2
   Formate + NAD+ → CO2 + NADH  (cytosol)
   Genes: WIC_RS16615 or (WIC_RS16630 or WIC_RS16625) or WIC_RS16620 or WIC_RS16490 or (WIC_RS03700 or WIC_RS03705) or WIC_RS03715 or WIC_RS03710 or WIC_RS03695

10. Glycolaldehyde dehydrogenase (GCALDDr), EC 1.2.1.21
   glycolaldehyde + H2O + NAD+ ⇌ glycolate + 2 H+ + NADH  (cytosol)
   Genes: WIC_RS16925

11. Glycolate oxidase (GLYCTO1), EC 1.1.3.15
   glycolate + O2 → glyoxylate + Hydrogen peroxide  (cytosol)
   Genes: unknown gene and WIC_RS08285

12. Glycolate oxidase (GLYCTO2), EC 1.1.3.15
   glycolate + Ubiquinone-8 → glyoxylate + Ubiquinol-8  (cytosol)
   Genes: WIC_RS08295 and WIC_RS08285 and WIC_RS08290

13. Glycolate oxidase (GLYCTO3), EC 1.1.3.15
   glycolate + Menaquinone 8 → glyoxylate + Menaquinol 8  (cytosol)
   Genes: WIC_RS08295 and WIC_RS08285 and WIC_RS08290

14. Glycolate oxidase (GLYCTO4), EC 1.1.3.15
   2-Demethylmenaquinone 8 + glycolate → 2-Demethylmenaquinol 8 + glyoxylate  (cytosol)
   Genes: WIC_RS08285 and WIC_RS08295 and WIC_RS08290

15. lacaldehyde reductase (S-propane-1,2-diol forming) (LCARS), EC 1.1.1.77
   H+ + (S)-lactaldehyde + NADH ⇌ (S)-propane-1,2-diol + NAD+  (cytosol)
   Genes: (WIC_RS09485 or WP_000013588.1) or (WP_000013588.1 or WIC_RS09485)

16. Phosphoglycolate Phosphatase (PGLYCP), EC 3.1.3.18
   2-phosphonatoglycolate(3-) + H2O → glycolate + phosphate  (cytosol)
   Genes: WIC_RS06435 or WP_001031729.1

17. (R,R)-tartrate carboxy-lyase (D-glycerate-forming), irreversible (TARCGLYLi)
   H+ + L-tartrate → CO2 + D-glycerate  (cytosol)
   Genes: WIC_RS14685 and WIC_RS14685

18. L(+)-tartrate dehydratase (TARTD), EC 4.2.1.32
   L-tartrate → H2O + Oxaloacetate  (cytosol)
   Genes: WIC_RS07870 or WIC_RS07875

19. tartrate dehydrogenase (TARTRDH), EC 1.1.1.93
   NAD+ + L-tartrate ⇌ H+ + NADH + Oxaloglycolate  (cytosol)
   Genes: (WIC_RS14685 and WIC_RS14685) or (WP_000978495.1 or WIC_RS14685)

20. meso-Tartaric acid:NAD+ oxidoreductase (TARTRDH2), EC 1.1.1.93
   NAD+ + meso-Tartrate ⇌ H+ + NADH + Oxaloglycolate  (cytosol)
   Genes: (WIC_RS14685 and WIC_RS14685) or (WP_000978495.1 or WIC_RS14685)

Genes: WIC_RS11995, WP_001625549.1, WIC_RS16615, WIC_RS16630, WIC_RS16625, WIC_RS16620, WIC_RS16490, WIC_RS03700, WIC_RS03705, WIC_RS03715, WIC_RS03710, WIC_RS03695, WIC_RS16925, WP_001342079.1, WIC_RS21900, WP_000153502.1, WP_001625177.1, WP_001075665.1, WP_001359414.1, 1169376.3.3485_45.peg, 1169376.3.4588_44.peg, WP_000789751.1, WIC_RS15515, WIC_RS11285, WIC_RS08285, WIC_RS08295, WIC_RS08290, WIC_RS21895, WP_000943564.1, WIC_RS09485, WP_000013588.1, WIC_RS06435, WP_001031729.1, WIC_RS14685, WIC_RS07870, WIC_RS07875, WP_000978495.1, WIC_RS07580, WIC_RS21890, WP_000765822.1, WP_001303675.1